Fatty acid metabolism - Streptococcus suis BM407 (serotype 2)
KEGG pathway ssb01212
Organism: Streptococcus suis BM407 (serotype 2) (Prokaryotes > Bacteria > Bacilli > Streptococcus)
Projected from a reference pathway through KEGG orthologs, so not all of it need apply to this organism.
Only part of this genome's gene assignments is listed here.
Class: Pathway map

Fatty acid biosynthesis, elongation (module M00083, complete in this genome):
1) Acetyl-[acyl-carrier protein] + Malonyl-[acyl-carrier protein] => Acetoacetyl-[acp]. Acetyl-[acyl-carrier protein] + Malonyl-[acyl-carrier protein] <=> Acetoacetyl-[acp] + CO2 + Acyl-carrier protein (R04355, EC 2.3.1.179). Catalysed by 3-oxoacyl-[acyl-carrier-protein] synthase II: fabF (SSUBM407_1675).
2) Acetoacetyl-[acp] => (3R)-3-Hydroxybutanoyl-[acyl-carrier protein]. (3R)-3-Hydroxybutanoyl-[acyl-carrier protein] + NADP+ <=> Acetoacetyl-[acp] + NADPH + H+ (R04533, EC 1.1.1.100). Catalysed by 3-oxoacyl-[acyl-carrier protein] reductase: SSUBM407_1477, fabG (SSUBM407_1676).
3) (3R)-3-Hydroxybutanoyl-[acyl-carrier protein] => But-2-enoyl-[acyl-carrier protein]. (3R)-3-Hydroxybutanoyl-[acyl-carrier protein] <=> But-2-enoyl-[acyl-carrier protein] + H2O (R04428, EC 4.2.1.59). Catalysed by 3-hydroxyacyl-[acyl-carrier-protein] dehydratase: fabZ (SSUBM407_1673).
4) But-2-enoyl-[acyl-carrier protein] => Butyryl-[acp]. Butyryl-[acp] + NAD+ <=> But-2-enoyl-[acyl-carrier protein] + NADH + H+ (R04429, EC 1.3.1.9). Catalysed by enoyl-[acyl-carrier protein] reductase II: fabK (SSUBM407_1678).
5) Butyryl-[acp] + Malonyl-[acyl-carrier protein] => 3-Oxohexanoyl-[acp]. Butyryl-[acp] + Malonyl-[acyl-carrier protein] <=> 3-Oxohexanoyl-[acp] + CO2 + Acyl-carrier protein (R04952, EC 2.3.1.179). Catalysed by 3-oxoacyl-[acyl-carrier-protein] synthase II: fabF.
6) 3-Oxohexanoyl-[acp] => (3R)-3-Hydroxyhexanoyl-[acyl-carrier protein]. (3R)-3-Hydroxyhexanoyl-[acyl-carrier protein] + NADP+ <=> 3-Oxohexanoyl-[acp] + NADPH + H+ (R04953, EC 1.1.1.100). Catalysed by 3-oxoacyl-[acyl-carrier protein] reductase: SSUBM407_1477, fabG.
7) (3R)-3-Hydroxyhexanoyl-[acyl-carrier protein] => trans-Hex-2-enoyl-[acp]. (3R)-3-Hydroxyhexanoyl-[acyl-carrier protein] <=> trans-Hex-2-enoyl-[acp] + H2O (R04954, EC 4.2.1.59). Catalysed by 3-hydroxyacyl-[acyl-carrier-protein] dehydratase: fabZ.
8) trans-Hex-2-enoyl-[acp] => Hexanoyl-[acp]. Hexanoyl-[acp] + NAD+ <=> trans-Hex-2-enoyl-[acp] + NADH + H+ (R04955, EC 1.3.1.9). Catalysed by enoyl-[acyl-carrier protein] reductase II: fabK.
9) Hexanoyl-[acp] + Malonyl-[acyl-carrier protein] => 3-Oxooctanoyl-[acp]. Hexanoyl-[acp] + Malonyl-[acyl-carrier protein] <=> 3-Oxooctanoyl-[acp] + CO2 + Acyl-carrier protein (R04957, EC 2.3.1.179). Catalysed by 3-oxoacyl-[acyl-carrier-protein] synthase II: fabF.
10) 3-Oxooctanoyl-[acp] => (3R)-3-Hydroxyoctanoyl-[acyl-carrier protein]. (3R)-3-Hydroxyoctanoyl-[acyl-carrier protein] + NADP+ <=> 3-Oxooctanoyl-[acp] + NADPH + H+ (R04536, EC 1.1.1.100). Catalysed by 3-oxoacyl-[acyl-carrier protein] reductase: SSUBM407_1477, fabG.
11) (3R)-3-Hydroxyoctanoyl-[acyl-carrier protein] => trans-Oct-2-enoyl-[acp]. (3R)-3-Hydroxyoctanoyl-[acyl-carrier protein] <=> trans-Oct-2-enoyl-[acp] + H2O (R04537, EC 4.2.1.59). Catalysed by 3-hydroxyacyl-[acyl-carrier-protein] dehydratase: fabZ.
12) trans-Oct-2-enoyl-[acp] => Octanoyl-[acp]. Octanoyl-[acp] + NAD+ <=> trans-Oct-2-enoyl-[acp] + NADH + H+ (R04958, EC 1.3.1.9). Catalysed by enoyl-[acyl-carrier protein] reductase II: fabK.
13) Octanoyl-[acp] + Malonyl-[acyl-carrier protein] => 3-Oxodecanoyl-[acp]. Octanoyl-[acp] + Malonyl-[acyl-carrier protein] <=> 3-Oxodecanoyl-[acp] + CO2 + Acyl-carrier protein (R04960, EC 2.3.1.179). Catalysed by 3-oxoacyl-[acyl-carrier-protein] synthase II: fabF.
14) 3-Oxodecanoyl-[acp] => (3R)-3-Hydroxydecanoyl-[acyl-carrier protein]. (3R)-3-Hydroxydecanoyl-[acyl-carrier protein] + NADP+ <=> 3-Oxodecanoyl-[acp] + NADPH (R04534, EC 1.1.1.100). Catalysed by 3-oxoacyl-[acyl-carrier protein] reductase: SSUBM407_1477, fabG.
15) (3R)-3-Hydroxydecanoyl-[acyl-carrier protein] => trans-Dec-2-enoyl-[acp]. (3R)-3-Hydroxydecanoyl-[acyl-carrier protein] <=> trans-Dec-2-enoyl-[acp] + H2O (R04535, EC 4.2.1.59). Catalysed by 3-hydroxyacyl-[acyl-carrier-protein] dehydratase: fabZ.
16) trans-Dec-2-enoyl-[acp] => Decanoyl-[acp]. Decanoyl-[acp] + NAD+ <=> trans-Dec-2-enoyl-[acp] + NADH + H+ (R04961, EC 1.3.1.9). Catalysed by enoyl-[acyl-carrier protein] reductase II: fabK.
17) Decanoyl-[acp] + Malonyl-[acyl-carrier protein] => 3-Oxododecanoyl-[acp]. Decanoyl-[acp] + Malonyl-[acyl-carrier protein] <=> 3-Oxododecanoyl-[acp] + CO2 + Acyl-carrier protein (R04963, EC 2.3.1.179). Catalysed by 3-oxoacyl-[acyl-carrier-protein] synthase II: fabF.
18) 3-Oxododecanoyl-[acp] => (3R)-3-Hydroxydodecanoyl-[acyl-carrier protein]. (3R)-3-Hydroxydodecanoyl-[acyl-carrier protein] + NADP+ <=> 3-Oxododecanoyl-[acp] + NADPH + H+ (R04964, EC 1.1.1.100). Catalysed by 3-oxoacyl-[acyl-carrier protein] reductase: SSUBM407_1477, fabG.
19) (3R)-3-Hydroxydodecanoyl-[acyl-carrier protein] => trans-Dodec-2-enoyl-[acp]. (3R)-3-Hydroxydodecanoyl-[acyl-carrier protein] <=> trans-Dodec-2-enoyl-[acp] + H2O (R04965, EC 4.2.1.59). Catalysed by 3-hydroxyacyl-[acyl-carrier-protein] dehydratase: fabZ.
20) trans-Dodec-2-enoyl-[acp] => Dodecanoyl-[acyl-carrier protein]. Dodecanoyl-[acyl-carrier protein] + NAD+ <=> trans-Dodec-2-enoyl-[acp] + NADH + H+ (R04724, EC 1.3.1.9). Catalysed by enoyl-[acyl-carrier protein] reductase II: fabK.
21) Dodecanoyl-[acyl-carrier protein] + Malonyl-[acyl-carrier protein] => 3-Oxotetradecanoyl-[acp]. Dodecanoyl-[acyl-carrier protein] + Malonyl-[acyl-carrier protein] <=> 3-Oxotetradecanoyl-[acp] + CO2 + Acyl-carrier protein (R04726, EC 2.3.1.179). Catalysed by 3-oxoacyl-[acyl-carrier-protein] synthase II: fabF.
22) 3-Oxotetradecanoyl-[acp] => (3R)-3-Hydroxytetradecanoyl-[acyl-carrier protein]. (3R)-3-Hydroxytetradecanoyl-[acyl-carrier protein] + NADP+ <=> 3-Oxotetradecanoyl-[acp] + NADPH + H+ (R04566, EC 1.1.1.100). Catalysed by 3-oxoacyl-[acyl-carrier protein] reductase: SSUBM407_1477, fabG.
23) (3R)-3-Hydroxytetradecanoyl-[acyl-carrier protein] => trans-Tetradec-2-enoyl-[acp]. (3R)-3-Hydroxytetradecanoyl-[acyl-carrier protein] <=> trans-Tetradec-2-enoyl-[acp] + H2O (R04568, EC 4.2.1.59). Catalysed by 3-hydroxyacyl-[acyl-carrier-protein] dehydratase: fabZ.
24) trans-Tetradec-2-enoyl-[acp] => Tetradecanoyl-[acp]. Tetradecanoyl-[acp] + NAD+ <=> trans-Tetradec-2-enoyl-[acp] + NADH + H+ (R04966, EC 1.3.1.9). Catalysed by enoyl-[acyl-carrier protein] reductase II: fabK.
25) Tetradecanoyl-[acp] + Malonyl-[acyl-carrier protein] => 3-Oxohexadecanoyl-[acp]. Tetradecanoyl-[acp] + Malonyl-[acyl-carrier protein] <=> 3-Oxohexadecanoyl-[acp] + CO2 + Acyl-carrier protein (R04968, EC 2.3.1.179). Catalysed by 3-oxoacyl-[acyl-carrier-protein] synthase II: fabF.
26) 3-Oxohexadecanoyl-[acp] => (3R)-3-Hydroxypalmitoyl-[acyl-carrier protein]. (3R)-3-Hydroxypalmitoyl-[acyl-carrier protein] + NADP+ <=> 3-Oxohexadecanoyl-[acp] + NADPH + H+ (R04543, EC 1.1.1.100). Catalysed by 3-oxoacyl-[acyl-carrier protein] reductase: SSUBM407_1477, fabG.
27) (3R)-3-Hydroxypalmitoyl-[acyl-carrier protein] => trans-Hexadec-2-enoyl-[acp]. (3R)-3-Hydroxypalmitoyl-[acyl-carrier protein] <=> trans-Hexadec-2-enoyl-[acp] + H2O (R04544, EC 4.2.1.59). Catalysed by 3-hydroxyacyl-[acyl-carrier-protein] dehydratase: fabZ.
28) trans-Hexadec-2-enoyl-[acp] => Hexadecanoyl-[acp]. Hexadecanoyl-[acp] + NAD+ <=> trans-Hexadec-2-enoyl-[acp] + NADH + H+ (R04969, EC 1.3.1.9). Catalysed by enoyl-[acyl-carrier protein] reductase II: fabK.

Fatty acid biosynthesis, initiation (module M00082, complete in this genome):
1) Acetyl-CoA => Malonyl-CoA. ATP + Acetyl-CoA + HCO3- <=> ADP + Orthophosphate + Malonyl-CoA (R00742, EC 6.4.1.2). Catalysed by acetyl-CoA carboxylase, biotin carboxylase subunit: accC (SSUBM407_1672); acetyl-CoA carboxylase carboxyl transferase subunit alpha: accA (SSUBM407_1670); acetyl-CoA carboxylase carboxyl transferase subunit beta: accD (SSUBM407_1671); acetyl-CoA carboxylase biotin carboxyl carrier protein: fabE (SSUBM407_1674).
2) Malonyl-CoA => Malonyl-[acyl-carrier protein]. Malonyl-CoA + Acyl-carrier protein <=> CoA + Malonyl-[acyl-carrier protein] (R01626, EC 2.3.1.39). Catalysed by [acyl-carrier-protein] S-malonyltransferase: fabD (SSUBM407_1677).
3) From the substrate of step 1: Acetyl-CoA => Acetyl-[acyl-carrier protein]. Reaction R01624.
4) Acetyl-[acyl-carrier protein] + Malonyl-[acyl-carrier protein] => Acetoacetyl-[acp]. Reaction R04355 (fabF), as in step 1 of module M00083.
- Alternative to steps 3-4: Acetyl-CoA + Malonyl-[acyl-carrier protein] => Acetoacetyl-[acp]. Acetyl-CoA + Malonyl-[acyl-carrier protein] <=> Acetoacetyl-[acp] + CoA + CO2 (R10707, EC 2.3.1.180). Catalysed by 3-oxoacyl-[acyl-carrier-protein] synthase III: fabH (SSUBM407_1680).

Further reactions:
- 3-Oxohexanoyl-CoA <=> Butanoyl-CoA + Acetyl-CoA. Acetyl-CoA + Butanoyl-CoA <=> CoA + 3-Oxohexanoyl-CoA (R01177, EC 2.3.1.9). Catalysed by acetyl-CoA C-acetyltransferase: atoB (SSUBM407_1528).
- Acetoacetyl-CoA <=> Acetyl-CoA. 2 Acetyl-CoA <=> CoA + Acetoacetyl-CoA (R00238, EC 2.3.1.9). Catalysed by acetyl-CoA C-acetyltransferase: atoB.
- Hexadecanoyl-[acp] => 3-Oxostearoyl-[acp]. Hexadecanoyl-[acp] + Malonyl-[acyl-carrier protein] <=> 3-Oxostearoyl-[acp] + Acyl-carrier protein + CO2 (R07762, EC 2.3.1.179). Catalysed by 3-oxoacyl-[acyl-carrier-protein] synthase II: fabF.
- 3-Oxostearoyl-[acp] => (3R)-3-Hydroxyoctadecanoyl-[acyl-carrier protein]. 3-Oxostearoyl-[acp] + NADPH + H+ <=> (3R)-3-Hydroxyoctadecanoyl-[acyl-carrier protein] + NADP+ (R07763, EC 1.1.1.100). Catalysed by 3-oxoacyl-[acyl-carrier protein] reductase: SSUBM407_1477, fabG.
- (3R)-3-Hydroxyoctadecanoyl-[acyl-carrier protein] => (2E)-Octadecenoyl-[acp]. (3R)-3-Hydroxyoctadecanoyl-[acyl-carrier protein] <=> (2E)-Octadecenoyl-[acp] + H2O (R07764, EC 2.3.1.-, 4.2.1.-). Catalysed by 3-hydroxyacyl-[acyl-carrier-protein] dehydratase: fabZ.
- (2E)-Octadecenoyl-[acp] => Octadecanoyl-[acyl-carrier protein]. (2E)-Octadecenoyl-[acp] + NADH + H+ <=> Octadecanoyl-[acyl-carrier protein] + NAD+ (R07765, EC 1.3.1.9). Catalysed by enoyl-[acyl-carrier protein] reductase II: fabK.

Modules complete in this genome:
- Fatty acid biosynthesis, initiation (M00082)
- Fatty acid biosynthesis, elongation (M00083)
